# Cardiolipin Biosynthesis CL(i-13:0/14:0/i-19:0/i-20:0) (SMP0677652)

Organism: Rattus norvegicus
Category: Metabolite Pathway / Metabolic
Propagated by homology from SMP0231610

## Description
Cardiolipin (CL) is an important component of the inner mitochondrial membrane where it constitutes about 20% of the total lipid composition. It is essential for the optimal function of numerous enzymes that are involved in mitochondrial energy metabolism (Wikipedia). Cardiolipin biosynthesis occurs mainly in the mitochondria, but there also exists an alternative synthesis route for CDP-diacylglycerol that takes place in the endoplasmic reticulum. This second route may supplement this pathway. All membrane-localized enzymes are coloured dark green in the image. First, dihydroxyacetone phosphate (or glycerone phosphate) from glycolysis is used by the cytosolic enzyme glycerol-3-phosphate dehydrogenase [NAD(+)] to synthesize sn-glycerol 3-phosphate. Second, the mitochondrial outer membrane enzyme glycerol-3-phosphate acyltransferase esterifies an acyl-group to the sn-1 position of sn-glycerol 3-phosphate to form 1-acyl-sn-glycerol 3-phosphate (lysophosphatidic acid or LPA). Third, the enzyme 1-acyl-sn-glycerol-3-phosphate acyltransferase converts LPA into phosphatidic acid (PA or 1,2-diacyl-sn-glycerol 3-phosphate) by esterifying an acyl-group to the sn-2 position of the glycerol backbone. PA is then transferred to the inner mitochondrial membrane to continue cardiolipin synthesis. Fourth, magnesium-dependent phosphatidate cytidylyltransferase catalyzes the conversion of PA into CDP-diacylglycerol. Fifth, CDP-diacylglycerol--glycerol-3-phosphate 3-phosphatidyltransferase synthesizes phosphatidylglycerophosphate (PGP). Sixth, phosphatidylglycerophosphatase and protein-tyrosine phosphatase dephosphorylates PGP to form phosphatidylglycerol (PG). Last, cardiolipin synthase catalyzes the synthesis of cardiolipin by transferring a phosphatidyl group from a second CDP-diacylglycerol to PG. It requires a divalent metal cation cofactor.

## References
PMID 15057822, PMID 22673903, PMID 15489334, PMID 15632090